Lysine biosynthesis in Cylindrospermum stagnale PCC 7417
Subsystem of Path2Models BMID000000142718, a genome-scale metabolic model of Cylindrospermum stagnale PCC 7417. It holds 13 reactions and 14 genes.
The model assigns no subsystems; reactions are grouped by the KEGG pathway of their KEGG reaction, so a group may be only a fragment of its pathway. Arrows are two-way because the pipeline did not curate directions.

1. ATP:L-aspartate 4-phosphotransferase, EC 2.7.2.4
   ATP + L-aspartate(1-) ⇌ 4-phosphonato-L-aspartic acid(2-) + ADP  (intracellular)
   Genes: Cylst_2717
   KEGG R00480

2. L-Aspartate-4-semialdehyde:NADP+ oxidoreductase (phosphorylating), EC 1.2.1.11
   H(+) + 4-phosphonato-L-aspartic acid(2-) + NADPH ⇌ L-aspartate 4-semialdehyde + NADP(+) + phosphate  (intracellular)
   Genes: Cylst_0253
   KEGG R02291

3. L-Homoserine:NAD+ oxidoreductase, EC 1.1.1.3
   H(+) + NADH(2-) + L-aspartate 4-semialdehyde ⇌ L-homoserine zwitterion + NAD(+)  (intracellular)
   Genes: Cylst_3488
   KEGG R01773

4. L-homoserine:NADP+ oxidoreductase, EC 1.1.1.3
   H(+) + L-aspartate 4-semialdehyde + NADPH ⇌ L-homoserine zwitterion + NADP(+)  (intracellular)
   Genes: Cylst_3488
   KEGG R01775

5. 2,3,4,5-Tetrahydrodipicolinate:NADP+ oxidoreductase, EC 1.3.1.26
   H(+) + NADPH + (S)-2,3-dihydrodipicolinate ⇌ (S)-2,3,4,5-tetrahydrodipicolinate(2-) + NADP(+)  (intracellular)
   Genes: Cylst_4827
   KEGG R04199

6. LL-2,6-diaminoheptanedioate:2-oxoglutarate aminotransferase, EC 2.6.1.83
   H(+) + H2O + (S)-2,3,4,5-tetrahydrodipicolinate(2-) + L-glutamate ⇌ 2-oxoglutarate + (2S,6S)-2,6-diaminopimelic acid dizwitterion  (intracellular)
   Genes: Cylst_0116 or Cylst_1023 or Cylst_4990
   KEGG R07613

7. LL-2,6-Diaminoheptanedioate 2-epimerase, EC 5.1.1.7
   (2S,6S)-2,6-diaminopimelic acid dizwitterion ⇌ meso-2,6-diaminopimelic acid dizwitterion  (intracellular)
   Genes: Cylst_1290
   KEGG R02735

8. meso-2,6-diaminoheptanedioate carboxy-lyase (L-lysine-forming), EC 4.1.1.20
   H(+) + meso-2,6-diaminopimelic acid dizwitterion ⇌ CO(2) + L-lysinium(1+)  (intracellular)
   Genes: Cylst_0985 or Cylst_1127
   KEGG R00451

9. UDP-N-acetylmuramoyl-L-alanyl-D-glutamate:(L)-meso-2,6-diaminoheptanedioate gamma-ligase (ADP-forming), EC 6.3.2.13
   H(+) + UDP-N-acetylmuramoyl-L-alanyl-D-gamma-glutamyl-meso-2,6-diaminoheptanedioate(4-) + ADP + phosphate ⇌ ATP + meso-2,6-diaminopimelic acid dizwitterion + UDP-N-acetylmuramoyl-L-alanyl-D-glutamate(4-)  (intracellular)
   Genes: Cylst_3230
   KEGG R02788

10. acetyl-CoA:2-oxoglutarate C-acetyltransferase (thioester-hydrolysing, carboxymethyl forming), EC 2.3.3.14, 4.1.3.21
   H2O + 2-oxoglutarate + acetyl-CoA(4-) ⇌ H(+) + (2R)-homocitrate + CoA  (intracellular)
   Genes: Cylst_5393
   KEGG R00271

11. 2,3,4,5-Tetrahydrodipicolinate:NAD+ oxidoreductase, EC 1.3.1.26
   H(+) + NADH(2-) + (S)-2,3-dihydrodipicolinate ⇌ (S)-2,3,4,5-tetrahydrodipicolinate(2-) + NAD(+)  (intracellular)
   Genes: Cylst_4827
   KEGG R04198

12. L-aspartate-4-semialdehyde hydro-lyase [adding pyruvate and cyclizing; (2S,4S)-4-hydroxy-2,3,4,5-tetrahydrodipicolinate-forming], EC 4.3.3.-, 4.3.3.7
   pyruvate + L-aspartate 4-semialdehyde ⇌ H(+) + H2O + (4S)-4-hydroxy-2,3,4,5-tetrahydro-(2S)-dipicolinate  (intracellular)
   Genes: Cylst_0252
   KEGG R10147

13. UDP-N-acetylmuramoyl-L-alanyl-D-glutamyl-meso-2,6-diaminoheptanedioate:D-alanyl-D-alanine ligase(ADP-forming), EC 6.3.2.10, 6.3.2.15
   H(+) + UDP-N-acetylmuramoyl-L-alanyl-D-glutamyl-6-carboxy-L-lysyl-D-alanyl-D-alanine + ADP + phosphate ⇌ UDP-N-acetylmuramoyl-L-alanyl-D-gamma-glutamyl-meso-2,6-diaminoheptanedioate(4-) + ATP + D-alanyl-D-alanine  (intracellular)
   Genes: Cylst_0965
   KEGG R04617

Genes: Cylst_2717, Cylst_0253, Cylst_3488, Cylst_0116, Cylst_1023, Cylst_4990, Cylst_0965, Cylst_0252, Cylst_4827, Cylst_1290, Cylst_0985, Cylst_1127, Cylst_5393, Cylst_3230